Vibrio-natriegens-CCUG16371-LB (27410/27410-2020-group-project-group-7_vibrio-natriegens): Amino acids and related molecules
Organism: Vibrio natriegens
8 reactions and 3 genes.
The model file names no subsystems; reactions are grouped by the subsystem or pathway that their identifiers have in BiGG, VMH, KEGG or MetaCyc, so a group may be only a fragment of its pathway.

reaction | equation | compartment | EC | gene rule | PMID
GGTAe2: Gamma glutamyltransferase | Reduced glutathione + H2O <=> Cys-Gly + L-Glutamate | extracellular space | 3.4.19, 3.4.19.13 | WP_065303021.1 | -
SALADC2: Sulfinoalanine decarboxylase | L-Cysteate => CO2 + Taurine | cytosol | 4.1.1.15, 4.1.1.29 | - | -
SHSL3: O succinylhomoserine lyase  methanethiol | O-Succinyl-L-homoserine + Methanethiol => H+ + L-Methionine + Succinate | cytosol | 4.2.99.9 | - | -
METSR_R2: L methionine R oxide  H2O2 | Hydrogen peroxide + L-Methionine => H2O + L methionine R oxide | cytosol | - | WP_065303241.1 | -
METSR_R1: L methionine R oxide reductase  trdrd | Reduced thioredoxin + L methionine R oxide => H2O + L-Methionine + Oxidized thioredoxin | cytosol | - | WP_065303241.1 | -
METSR_S2: L methionine S oxide reductase  H2O2 | Hydrogen peroxide + L-Methionine => H2O + L Methionine S oxide | cytosol | - | WP_065303241.1 | -
METSR_S1: L methionine S oxide reductase  trdrd | Reduced thioredoxin + L Methionine S oxide => H2O + L-Methionine + Oxidized thioredoxin | cytosol | 1.8.4.13, 1.8.4.14 | WP_065303241.1 | -
TRPAS1: Tryptophanase  L cysteine | L-Cysteine + H2O => H+ + Hydrogen sulfide + Ammonium + Pyruvate | cytosol | 4.4.1.1, 4.4.1.28, 4.4.1.8 | WP_065303100.1 | -